Toluene degradation in Laribacter hongkongensis (strain HLHK9)
Subsystem of Path2Models BMID000000141110, a genome-scale metabolic model of Laribacter hongkongensis (strain HLHK9). It holds 3 reactions and 3 genes.
The model assigns no subsystems; reactions are grouped by the KEGG pathway of their KEGG reaction, so a group may be only a fragment of its pathway. Arrows are two-way because the pipeline did not curate directions.

- H2O + 3-phenylphenol + NADP(+) ⇌ H(+) + dioxygen + NADPH + toluene in the intracellular. Toluene,NADPH:oxogen oxidoreductase (3-hydroxylating) (EC 1.14.13.-), encoded by LHK_00053. KEGG R03562.
- H2O + 4-methyl-3-oxoadipate-enol-lactone ⇌ H(+) + 4-methyl-3-oxoadipate in the intracellular. R09226 (EC 3.1.1.-, 3.1.1.24), encoded by MetaCyc_GHO5_800_MONOMER. KEGG R09226.
- H2O + (E)-2-benzylidenesuccinyl-CoA(5-) ⇌ 2-carboxymethyl-3-hydroxyphenylpropionyl-CoA in the intracellular. R05599 (EC 4.2.1.-), encoded by MetaCyc_GHO5_1017_MONOMER. KEGG R05599.

Genes: LHK_00053, MetaCyc_GHO5_800_MONOMER, MetaCyc_GHO5_1017_MONOMER